One subsystem of Path2Models BMID000000141429, a genome-scale metabolic model of Lactobacillus reuteri (strain DSM 20016): 25 reactions and 28 genes.
The model assigns no subsystems; reactions are grouped by the KEGG pathway of their KEGG reaction, so a group may be only a fragment of its pathway. Arrows are two-way because the pipeline did not curate directions.

1. ATP:L-aspartate 4-phosphotransferase, EC 2.7.2.4
   ATP + L-aspartate(1-) <=> 4-phosphonato-L-aspartic acid(2-) + ADP  (intracellular)
   Genes: Lreu_0611 or MetaCyc_GC7Y_658_MONOMER

2. L-Aspartate-4-semialdehyde:NADP+ oxidoreductase (phosphorylating), EC 1.2.1.11
   H(+) + 4-phosphonato-L-aspartic acid(2-) + NADPH <=> L-aspartate 4-semialdehyde + NADP(+) + phosphate  (intracellular)
   Genes: Lreu_0618 or MetaCyc_GC7Y_665_MONOMER

3. L-homoserine:NADP+ oxidoreductase, EC 1.1.1.3
   H(+) + L-aspartate 4-semialdehyde + NADPH <=> L-homoserine zwitterion + NADP(+)  (intracellular)
   Genes: MetaCyc_GC7Y_658_MONOMER

4. Succinyl-CoA:L-homoserine O-succinyltransferase, EC 2.3.1.46
   CoA + O-succinyl-L-homoserinate(1-) <=> L-homoserine zwitterion + succinyl-CoA(5-)  (intracellular)
   Genes: Lreu_1791

5. Methylthioadenosine methylthioribohydrolase, EC 3.2.2.16, 3.2.2.9
   adenine + 5-S-methyl-5-thio-alpha-D-ribofuranose <=> 5'-S-methyl-5'-thioadenosine + H2O  (intracellular)
   Genes: Lreu_0602 or MetaCyc_GC7Y_649_MONOMER

6. L-cystathionine L-homocysteine-lyase (deaminating; pyruvate-forming), EC 4.4.1.8
   H2O + L-cystathionine dizwitterion <=> homocysteine zwitterion + NH4(+) + pyruvate  (intracellular)
   Genes: Lreu_0293 or Lreu_1912 or MetaCyc_GC7Y_307_MONOMER

7. S-Adenosyl-L-methionine:L-homocysteine S-methyltransferase, EC 2.1.1.-, 2.1.1.10
   H(+) + S-adenosyl-L-homocysteine + L-methionine zwitterion <=> homocysteine zwitterion + S-adenosyl-L-methionine  (intracellular)
   Genes: Lreu_1042

8. ATP:L-methionine S-adenosyltransferase, EC 2.5.1.6
   H2O + ATP + L-methionine zwitterion <=> diphosphate(3-) + S-adenosyl-L-methionine + phosphate  (intracellular)
   Genes: Lreu_1296 or MetaCyc_GC7Y_1359_MONOMER

9. S-(5-deoxy-D-ribos-5-yl)-L-homocysteine homocysteine-lyase [(4S)-4,5-dihydroxypentan-2,3-dione-forming], EC 4.4.1.21
   homocysteine zwitterion + (S)-4,5-dihydroxypentane-2,3-dione <=> S-(5-deoxy-D-ribos-5-yl)-L-homocysteine zwitterion  (intracellular)
   Genes: Lreu_1586 or MetaCyc_GC7Y_1669_MONOMER

10. S-Adenosyl-L-homocysteine homocysteinylribohydrolase, EC 3.2.2.9
   adenine + S-(5-deoxy-D-ribos-5-yl)-L-homocysteine zwitterion <=> S-adenosyl-L-homocysteine + H2O  (intracellular)
   Genes: Lreu_0602 or MetaCyc_GC7Y_649_MONOMER

11. 5-Methyltetrahydrofolate:L-homocysteine S-methyltransferase, EC 2.1.1.13, 2.1.1.14
   L-methionine zwitterion + (6S)-5,6,7,8-tetrahydrofolate <=> homocysteine zwitterion + 5-methyltetrahydrofolate(2-)  (intracellular)
   Genes: Lreu_1042

12. Trimethylaminoacetate:L-homosysteine S-methyltransferase, EC 2.1.1.5
   homocysteine zwitterion + betaine <=> N,N-dimethylglycine zwitterion + L-methionine zwitterion  (intracellular)
   Genes: Lreu_1042

13. R07396, EC 2.6.1.2, 2.6.1.42, 2.6.1.5, 2.6.1.57, 2.6.1.6, 2.6.1.73
   4-methylthio-2-oxobutanoate + L-glutamate <=> 2-oxoglutarate + L-methionine zwitterion  (intracellular)
   Genes: Lreu_0348

14. L-Methionine:oxygen oxidoreductase (deaminating), EC 1.4.3.2
   H2O + dioxygen + L-methionine zwitterion <=> NH4(+) + hydrogen peroxide + 4-methylthio-2-oxobutanoate  (intracellular)
   Genes: Lreu_0348

15. L-Cystine L-Cysteine-lyase (deaminating), EC 4.4.1.1, 4.4.1.8
   H2O + L-cystine zwitterion <=> NH4(+) + pyruvate + 3-disulfanyl-L-alanine zwitterion  (intracellular)
   Genes: Lreu_0293 or Lreu_1912

16. L-Cysteine hydrogen-sulfide-lyase (deaminating; pyruvate-forming), EC 4.1.99.1, 4.4.1.1, 4.4.1.8
   H2O + L-cysteine zwitterion <=> H(+) + NH4(+) + pyruvate + hydrogen sulfide  (intracellular)
   Genes: Lreu_0293 or Lreu_1912 or MetaCyc_GC7Y_307_MONOMER

17. O3-acetyl-L-serine:hydrogen-sulfide 2-amino-2-carboxyethyltransferase, EC 2.5.1.47, 2.5.1.49, 2.5.1.65, 4.2.99.8
   acetate + L-cysteine zwitterion <=> O-acetyl-L-serine zwitterion + hydrogen sulfide  (intracellular)
   Genes: Lreu_1553 or Lreu_1792 or MetaCyc_GC7Y_1875_MONOMER

18. O3-Acetyl-L-serine acetate-lyase (adding hydrogen sulfide), EC 2.5.1.47, 2.5.1.48
   H(+) + S-sulfo-L-cysteine + acetate <=> trioxidosulfanidosulfate(1-) + O-acetyl-L-serine zwitterion  (intracellular)
   Genes: MetaCyc_GC7Y_1875_MONOMER

19. acetyl-CoA:L-serine O-acetyltransferase, EC 2.3.1.30
   CoA + O-acetyl-L-serine zwitterion <=> acetyl-CoA(4-) + L-serine  (intracellular)

20. L-Serine hydro-lyase, EC 4.3.1.17
   2-aminoacrylic acid + H2O <=> L-serine  (intracellular)
   Genes: Lreu_1073 or Lreu_1074

21. L-serine hydro-lyase (adding homocysteine; L-cystathionine-forming), EC 4.2.1.22
   H2O + L-cystathionine dizwitterion <=> homocysteine zwitterion + L-serine  (intracellular)
   Genes: MetaCyc_GC7Y_1636_MONOMER

22. 5-Methyltetrahydropteroyltri-L-glutamate:L-homocysteine S-methyltransferase, EC 2.1.1.14
   homocysteine zwitterion + 5-methyltetrahydropteroyltri-L-glutamate(4-) <=> tetrahydropteroyltri-L-glutamate(4-) + L-methionine zwitterion  (intracellular)
   Genes: Lreu_1042 or MetaCyc_GC7Y_1141_MONOMER or MetaCyc_GC7Y_1953_MONOMER

23. L-cystathionine cysteine-lyase (deaminating; 2-oxobutanoate-forming), EC 4.4.1.1
   H2O + L-cystathionine dizwitterion <=> NH4(+) + 2-oxobutanoate + L-cysteine zwitterion  (intracellular)
   Genes: MetaCyc_GC7Y_307_MONOMER

24. O-Succinyl-L-homoserine succinate-lyase (adding cysteine), EC 2.5.1.48, 4.2.99.9
   H(+) + succinate(2-) + L-cystathionine dizwitterion <=> L-cysteine zwitterion + O-succinyl-L-homoserinate(1-)  (intracellular)
   Genes: MetaCyc_GC7Y_307_MONOMER

25. 3-Mercaptolactate:NAD+ oxidoreductase, EC 1.1.1.27
   H(+) + NADH(2-) + 3-mercaptopyruvate <=> NAD(+) + 3-Mercaptolactate  (intracellular)
   Genes: Lreu_0194 or Lreu_0716 or Lreu_0907 or Lreu_1272

Genes: Lreu_0611, MetaCyc_GC7Y_658_MONOMER, Lreu_0618, MetaCyc_GC7Y_665_MONOMER, Lreu_0348, Lreu_0602, MetaCyc_GC7Y_649_MONOMER, Lreu_0293, Lreu_1912, MetaCyc_GC7Y_307_MONOMER, Lreu_1296, MetaCyc_GC7Y_1359_MONOMER, Lreu_1042, Lreu_1586, MetaCyc_GC7Y_1669_MONOMER, Lreu_1553, Lreu_1792, MetaCyc_GC7Y_1875_MONOMER, Lreu_1073, Lreu_1074, Lreu_0194, Lreu_0716, Lreu_0907, Lreu_1272, Lreu_1791, MetaCyc_GC7Y_1141_MONOMER, MetaCyc_GC7Y_1953_MONOMER, MetaCyc_GC7Y_1636_MONOMER

Subsystem: Cysteine and methionine metabolism